A KEGG organism pathway
Organism: Porphyrobacter sp. YT40 (Prokaryotes > Bacteria > Alphaproteobacteria > Porphyrobacter)
Projected from a reference pathway through KEGG orthologs, so not all of it need apply to this organism.

[Reactions]
  1-Hydroxymethylnaphthalene => 1-Naphthaldehyde. 1-Hydroxymethylnaphthalene + NAD+ <=> 1-Naphthaldehyde + NADH + H+ (R06917, EC 1.1.1.1). Catalysed by S-(hydroxymethyl)glutathione dehydrogenase / alcohol dehydrogenase: E2E27_00425, E2E27_16655.
  (2-Naphthyl)methanol => 2-Naphthaldehyde. (2-Naphthyl)methanol + NAD+ <=> 2-Naphthaldehyde + NADH + H+ (R06927, EC 1.1.1.1). Catalysed by S-(hydroxymethyl)glutathione dehydrogenase / alcohol dehydrogenase: E2E27_00425, E2E27_16655.

This pathway is Naphthalene degradation - Porphyrobacter sp. YT40.
KEGG pathway pot00626
Class: Metabolism > Xenobiotics biodegradation and metabolism
